Biosynthesis of type II polyketide products in Shewanella sp. (strain MR-4)
Subsystem of Path2Models BMID000000141015, a genome-scale metabolic model of Shewanella sp. (strain MR-4). It holds 1 reaction and 3 genes.
The model assigns no subsystems; reactions are grouped by the KEGG pathway of their KEGG reaction, so a group may be only a fragment of its pathway. Arrows are two-way because the pipeline did not curate directions.

- 2 H(+) + NADH(2-) + flavin mononucleotide <=> FMNH2 + NAD(+) in the intracellular. FMNH2:NAD+ oxidoreductase (EC 1.5.1.-, 1.5.1.29, 1.5.1.39, 1.5.1.41, 1.5.1.42), encoded by Shewmr4_0505 or MetaCyc_GI2N_1207_MONOMER or MetaCyc_GI2N_2322_MONOMER.